pentachlorophenol degradation in an organism or community that the file does not name
Subsystem of GCA_000828055.2 (dienerlab/2026_strain_course), a genome-scale metabolic model of an organism or community that the file does not name. It holds 28 reactions and 21 genes.

1. 3-oxoadipate:NAD+ oxidoreductase, EC 1.3.1.32
   H+ + NADH + Maleylacetate => NAD + 3-Oxoadipate  (cytosol)
   Genes: CP010523_2_1108 or CP010523_2_1277 or CP010523_2_2298 or CP010523_2_2304 or CP010523_2_2598 or CP010523_2_2751 or CP010523_2_2757 or CP010523_2_2806 or CP010523_2_3358 or CP010523_2_3364 or CP010523_2_3783 or CP010523_2_3837 or CP010523_2_4123 or CP010523_2_4450 or CP010523_2_4470 or CP010523_2_4575

2. 3-oxoadipate:NADP+ oxidoreductase, EC 1.3.1.32
   H+ + NADPH + Maleylacetate => NADP + 3-Oxoadipate  (cytosol)
   Genes: CP010523_2_1108 or CP010523_2_1277 or CP010523_2_2298 or CP010523_2_2304 or CP010523_2_2598 or CP010523_2_2751 or CP010523_2_2757 or CP010523_2_2806 or CP010523_2_3358 or CP010523_2_3364 or CP010523_2_3783 or CP010523_2_3837 or CP010523_2_4123 or CP010523_2_4450 or CP010523_2_4470 or CP010523_2_4575

3. S-(2,2-dichloro-1-hydroxy)ethyl-glutathione 2,2-dichloroacetaldehyde-lyase (glutathione-forming), EC 2.5.1.18
   S-(2,2-Dichloro-1-hydroxy)ethyl glutathione => GSH + 2,2-Dichloroacetaldehyde  (cytosol)
   Genes: CP010523_2_1420 or CP010523_2_2247 or CP010523_2_3504 or CP010523_2_4489

4. rxn03702, EC 1.8.5.7
   2 GSH + Tetrachlorohydroquinone <=> H+ + Oxidized glutathione + Cl- + 2,3,6-Trichlorohydroquinone  (cytosol)
   Genes: CP010523_2_574

5. rxn03703, EC 2.5.1.18
   2 GSH + 2,3,6-Trichlorohydroquinone <=> H+ + Oxidized glutathione + Cl- + 2,6-Dichlorohydroquinone  (cytosol)
   Genes: CP010523_2_1420 or CP010523_2_2247 or CP010523_2_3504 or CP010523_2_4489

6. 1,1-dichloroethylene-epoxide:glutathione S-(chloroepoxyethyl)transferase [2-(S-glutathionyl)acetyl-chloride-forming], EC 2.5.1.18
   GSH + 2,2-Dichlorooxirane <=> H+ + Cl- + 2-(S-Glutathionyl)acetyl chloride  (cytosol)
   Genes: CP010523_2_1420 or CP010523_2_2247 or CP010523_2_3504 or CP010523_2_4489

7. chloroacetyl-chloride:glutathione S-chloroacetyltransferase, EC 2.5.1.18
   GSH + Chloroacetyl chloride <=> H+ + Cl- + S-(2-Chloroacetyl)glutathione  (cytosol)
   Genes: CP010523_2_1420 or CP010523_2_2247 or CP010523_2_3504 or CP010523_2_4489

8. trichloroethene:glutathione S-(1,2-dichlorovinyl)transferase, EC 2.5.1.18
   GSH + TCE <=> H+ + Cl- + DCVG  (cytosol)
   Genes: CP010523_2_1420 or CP010523_2_2247 or CP010523_2_3504 or CP010523_2_4489

9. 2-(S-glutathionyl)acetyl-chloride:glutathione 2-(S-glutathionyl)acetyltransferase, EC 2.5.1.18
   GSH + 2-(S-Glutathionyl)acetyl chloride <=> H+ + Cl- + 2-(S-Glutathionyl)acetyl glutathione  (cytosol)
   Genes: CP010523_2_1420 or CP010523_2_2247 or CP010523_2_3504 or CP010523_2_4489

10. (1R)-hydroxy-(2R)-glutathionyl-1,2-dihydronaphthalene glutathione-lyase (epoxide-forming), EC 2.5.1.18
   GSH + (1R,2S)-Naphthalene epoxide <=> (1R)-Hydroxy-(2R)-glutathionyl-1,2-dihydronaphthalene  (cytosol)
   Genes: CP010523_2_1420 or CP010523_2_2247 or CP010523_2_3504 or CP010523_2_4489

11. (1R)-glutathionyl-(2R)-hydroxy-1,2-dihydronaphthalene glutathione-lyase (epoxide-forming), EC 2.5.1.18
   GSH + (1S,2R)-Naphthalene epoxide <=> (1R)-Glutathionyl-(2R)-hydroxy-1,2-dihydronaphthalene  (cytosol)
   Genes: CP010523_2_1420 or CP010523_2_2247 or CP010523_2_3504 or CP010523_2_4489

12. (1S)-hydroxy-(2S)-glutathionyl-1,2-dihydronaphthalene glutathione-lyase (epoxide-forming), EC 2.5.1.18
   GSH + (1S,2R)-Naphthalene epoxide <=> (1S)-Hydroxy-(2S)-glutathionyl-1,2-dihydronaphthalene  (cytosol)
   Genes: CP010523_2_1420 or CP010523_2_2247 or CP010523_2_3504 or CP010523_2_4489

13. 1-nitro-7-hydroxy-8-glutathionyl-7,8-dihydronaphthalene glutathione-lyase (epoxide-forming), EC 2.5.1.18
   GSH + 1-Nitronaphthalene-7,8-oxide <=> 1-Nitro-7-hydroxy-8-glutathionyl-7,8-dihydronaphthalene  (cytosol)
   Genes: CP010523_2_1420 or CP010523_2_2247 or CP010523_2_3504 or CP010523_2_4489

14. 1-nitro-7-glutathionyl-8-hydroxy-7,8-dihydronaphthalene glutathione-lyase (epoxide-forming), EC 2.5.1.18
   GSH + 1-Nitronaphthalene-7,8-oxide <=> 1-Nitro-7-glutathionyl-8-hydroxy-7,8-dihydronaphthalene  (cytosol)
   Genes: CP010523_2_1420 or CP010523_2_2247 or CP010523_2_3504 or CP010523_2_4489

15. 1-nitro-5-hydroxy-6-glutathionyl-5,6-dihydronaphthalene glutathione-lyase (epoxide-forming), EC 2.5.1.18
   GSH + 1-Nitronaphthalene-5,6-oxide <=> 1-Nitro-5-hydroxy-6-glutathionyl-5,6-dihydronaphthalene  (cytosol)
   Genes: CP010523_2_1420 or CP010523_2_2247 or CP010523_2_3504 or CP010523_2_4489

16. 1-nitro-5-glutathionyl-6-hydroxy-5,6-dihydronaphthalene glutathione-lyase (epoxide-forming), EC 2.5.1.18
   GSH + 1-Nitronaphthalene-5,6-oxide <=> 1-Nitro-5-glutathionyl-6-hydroxy-5,6-dihydronaphthalene  (cytosol)
   Genes: CP010523_2_1420 or CP010523_2_2247 or CP010523_2_3504 or CP010523_2_4489

17. 3,4-dihydro-3-hydroxy-4-S-glutathionyl bromobenzene glutathione-lyase (epoxide-forming), EC 2.5.1.18
   GSH + Bromobenzene-3,4-oxide <=> 3,4-Dihydro-3-hydroxy-4-S-glutathionyl bromobenzene  (cytosol)
   Genes: CP010523_2_1420 or CP010523_2_2247 or CP010523_2_3504 or CP010523_2_4489

18. 2,3-dihydro-2-S-glutathionyl-3-hydroxy bromobenzene glutathione-lyase (epoxide-forming), EC 2.5.1.18
   GSH + Bromobenzene-2,3-oxide <=> 2,3-Dihydro-2-S-glutathionyl-3-hydroxy bromobenzene  (cytosol)
   Genes: CP010523_2_1420 or CP010523_2_2247 or CP010523_2_3504 or CP010523_2_4489

19. 4,5-dihydro-4-hydroxy-5-S-glutathionyl-benzo[a]pyrene glutathione-lyase (epoxide-forming), EC 2.5.1.18
   GSH + Benzo[a]pyrene-4,5-oxide <=> 4,5-Dihydro-4-hydroxy-5-S-glutathionyl-benzo[a]pyrene  (cytosol)
   Genes: CP010523_2_1420 or CP010523_2_2247 or CP010523_2_3504 or CP010523_2_4489

20. 7,8-dihydro-7-hydroxy-8-S-glutathionyl-benzo[a]pyrene hydrolase, EC 2.5.1.18
   GSH + Benzo[a]pyrene-7,8-diol <=> H2O + 7,8-Dihydro-7-hydroxy-8-S-glutathionyl-benzo[a]pyrene  (cytosol)
   Genes: CP010523_2_1420 or CP010523_2_2247 or CP010523_2_3504 or CP010523_2_4489

21. 7,8-dihydro-7-hydroxy-8-S-glutathionyl-benzo[a]pyrene hydrolase, EC 2.5.1.18
   GSH + Benzo[a]pyrene-cis-7,8-dihydrodiol <=> H2O + 7,8-Dihydro-7-hydroxy-8-S-glutathionyl-benzo[a]pyrene  (cytosol)
   Genes: CP010523_2_1420 or CP010523_2_2247 or CP010523_2_3504 or CP010523_2_4489

22. 1,2-dibromoethane:glutathione ethylenetransferase (episulfonium-forming), EC 2.5.1.18
   GSH + 1,2-Dibromoethane <=> H+ + 2 HBr + Glutathione episulfonium ion  (cytosol)
   Genes: CP010523_2_1420 or CP010523_2_2247 or CP010523_2_3504 or CP010523_2_4489

23. 2-bromoacetaldehyde:glutathione S-(formylmethyl)transferase, EC 2.5.1.18
   GSH + 2-Bromoacetaldehyde <=> H+ + HBr + S-(Formylmethyl)glutathione  (cytosol)
   Genes: CP010523_2_1420 or CP010523_2_2247 or CP010523_2_3504 or CP010523_2_4489

24. RX:glutathione R-transferase, EC 2.5.1.18
   GSH + RX <=> H+ + HX + R-S-Glutathione  (cytosol)
   Genes: CP010523_2_1420 or CP010523_2_2247 or CP010523_2_3504 or CP010523_2_4489

25. R-nitrile:glutathione R-transferase, EC 2.5.1.18
   GSH + R-CN <=> H+ + HCN + R-S-Glutathione  (cytosol)
   Genes: CP010523_2_1420 or CP010523_2_2247 or CP010523_2_3504 or CP010523_2_4489

26. 4-glutathionyl cyclophosphamide hydrolase, EC 2.5.1.18
   GSH + Aldophosphamide => H2O + 4-Glutathionyl cyclophosphamide  (cytosol)
   Genes: CP010523_2_1420 or CP010523_2_2247 or CP010523_2_3504 or CP010523_2_4489

27. glutathione-S-transferase, EC 2.5.1.18
   GSH + 2,3-Epoxyaflatoxin B1 <=> Aflatoxin B1exo-8,9-epoxide-GSH  (cytosol)
   Genes: CP010523_2_1420 or CP010523_2_2247 or CP010523_2_3504 or CP010523_2_4489

28. maleylacetate reductase, EC 1.3.1.32
   H+ + NADH + 5-Methylmaleylacetate => NAD + 2-Methyl-3-oxoadipate  (cytosol)
   Genes: CP010523_2_1108 or CP010523_2_1277 or CP010523_2_2298 or CP010523_2_2304 or CP010523_2_2598 or CP010523_2_2751 or CP010523_2_2757 or CP010523_2_2806 or CP010523_2_3358 or CP010523_2_3364 or CP010523_2_3783 or CP010523_2_3837 or CP010523_2_4123 or CP010523_2_4450 or CP010523_2_4470 or CP010523_2_4575